One subsystem of KBase model GCF_000484535.1, a genome-scale metabolic model of Gloeobacter kilaueensis JS1: 33 reactions and 27 genes.
The model file names no subsystems; reactions are grouped by the subsystem or pathway that their identifiers have in BiGG, VMH, KEGG or MetaCyc, so a group may be only a fragment of its pathway.

- ATP + dCDP ⇌ ADP + dCTP in the cytosol. ATP:dCDP phosphotransferase (EC 2.7.4.6), encoded by GKIL_RS02060. KEGG R02326.
- H2O + H+ + dCTP → NH3 + dUTP in the cytosol. dCTP aminohydrolase (EC 3.5.4.13), encoded by GKIL_RS19135. KEGG R02325.
- ATP + dUDP ⇌ ADP + dUTP in the cytosol. ATP:dUDP phosphotransferase (EC 2.7.4.6), encoded by GKIL_RS02060. KEGG R02331.
- H2O + dUTP → PPi + 2 H+ + dUMP in the cytosol. dUTP nucleotidohydrolase (EC 3.6.1.19, 3.6.1.23), encoded by GKIL_RS12635. KEGG R02100.
- H2O + dUMP → Phosphate + Deoxyuridine in the cytosol. 2'-Deoxyuridine 5'-monophosphate phosphohydrolase (EC 3.1.3.5), encoded by GKIL_RS01245. KEGG R02102.
- 5-10-Methylenetetrahydrofolate + dUMP → dTMP + Dihydrofolate in the cytosol. 5,10-Methylenetetrahydrofolate:dUMP C-methyltransferase (EC 2.1.1.45), no gene assigned. KEGG R02101.
- ATP + H+ + dTMP ⇌ ADP + dTDP in the cytosol. ATP:dTMP phosphotransferase (EC 2.7.4.12, 2.7.4.13, 2.7.4.9), encoded by GKIL_RS18825. KEGG R02094.
- ATP + dTDP ⇌ ADP + TTP in the cytosol. ATP:dTDP phosphotransferase (EC 2.7.4.6), encoded by GKIL_RS02060. KEGG R02093.
- H2O + H+ + Cytosine → NH3 + Uracil in the cytosol. Cytosine aminohydrolase (EC 3.5.4.1), encoded by GKIL_RS12400. KEGG R00974.
- Uracil + ribose-5-phosphate → H2O + Pseudouridine 5'-phosphate in the cytosol. uracil hydro-lyase (adding D-ribose 5-phosphate;pseudouridine-5'-phosphate-forming) (EC 3.2.-.-, 4.2.1.70), encoded by (GKIL_RS00960 and GKIL_RS09320) or (GKIL_RS02430 and GKIL_RS02020 and GKIL_RS13695 and GKIL_RS05085). KEGG R01055.
- Uracil + PRPP → PPi + H+ + UMP in the cytosol. UMP:diphosphate phospho-alpha-D-ribosyltransferase (EC 2.4.2.9), encoded by GKIL_RS15670. KEGG R00966.
- GTP + Uridine ⇌ GDP + H+ + UMP in the cytosol. GTP:uridine 5'-phosphotransferase (EC 2.7.1.48), encoded by GKIL_RS07030. KEGG R00968.
- ATP + Uridine ⇌ ADP + H+ + UMP in the cytosol. ATP:uridine 5'-phosphotransferase (EC 2.7.1.48), encoded by GKIL_RS07030. KEGG R00964.
- ITP + Uridine ⇌ H+ + IDP + UMP in the cytosol. ITP:uridine 5'-phosphotransferase (EC 2.7.1.48), encoded by GKIL_RS07030. KEGG R00970.
- 2 H+ + Glucose-1-phosphate + UMP → H2O + UDP-glucose in the cytosol. UDP-glucose glucophosphohydrolase (EC 3.6.1.45, 3.6.1.8, 3.6.1.9), no gene assigned. KEGG R00287.
- ATP + H+ + UMP → ADP + UDP in the cytosol. ATP:UMP phosphotransferase (EC 2.7.4.14, 2.7.4.22, 2.7.4.4), no gene assigned. KEGG R00158.
- PRPP + Orotate → PPi + H+ + Orotidylic acid in the cytosol. Orotidine-5'-phosphate:diphosphate phospho-alpha-D-ribosyl-transferase (EC 2.4.2.10), encoded by GKIL_RS15255 and GKIL_RS18915. KEGG R01870.
- H+ + Orotidylic acid → CO2 + UMP in the cytosol. orotidine-5'-phosphate carboxy-lyase (UMP-forming) (EC 4.1.1.23), encoded by GKIL_RS15255 and GKIL_RS15830. KEGG R00965.
- H2O + S-Dihydroorotate ⇌ H+ + N-Carbamoyl-L-aspartate in the cytosol. (S)-Dihydroorotate amidohydrolase (EC 3.5.2.3), encoded by GKIL_RS19225 and GKIL_RS04725. KEGG R01993.
- GTP + Cytidine ⇌ GDP + CMP + H+ in the cytosol. GTP:cytidine 5'-phosphotransferase (EC 2.7.1.-, 2.7.1.48), encoded by GKIL_RS07030. KEGG R00517.
- H2O + H+ + 5-Methylcytosine → NH3 + Thymine in the cytosol. 5-Methylcytosine aminohydrolase (EC 3.5.4.1), encoded by GKIL_RS12400. KEGG R01411.
- H2O + 2 ATP + L-Glutamine + H2CO3 → 2 ADP + Phosphate + L-Glutamate + 2 H+ + Carbamoylphosphate in the cytosol. hydrogen-carbonate:L-glutamine amido-ligase (ADP-forming, carbamate-phosphorylating) (EC 6.3.5.5), encoded by GKIL_RS16060 and GKIL_RS12000. KEGG R00575.
- L-Aspartate + Carbamoylphosphate → Phosphate + H+ + N-Carbamoyl-L-aspartate in the cytosol. Carbamoyl-phosphate:L-aspartate carbamoyltransferase (EC 2.1.3.2), encoded by GKIL_RS00395. KEGG R01397.
- ATP + Cytidine ⇌ ADP + CMP + H+ in the cytosol. ATP:cytidine 5'-phosphotransferase (EC 2.7.1.-, 2.7.1.213, 2.7.1.48), encoded by GKIL_RS07030. KEGG R00513.
- ATP + UDP ⇌ ADP + UTP in the cytosol. ATP:UDP phosphotransferase (EC 2.7.4.6), encoded by GKIL_RS02060. KEGG R00156.
- H2O + ATP + L-Glutamine + UTP → ADP + Phosphate + L-Glutamate + CTP + 2 H+ in the cytosol. UTP:L-glutamine amido-ligase (ADP-forming) (EC 6.3.4.2), encoded by GKIL_RS11195. KEGG R00573.
- ATP + NH3 + UTP ⇌ ADP + Phosphate + CTP + 2 H+ in the cytosol. UTP:ammonia ligase(ADP-forming) (EC 6.3.4.2), encoded by GKIL_RS11195. KEGG R00571.
- H2O + CTP + H+ → NH3 + UTP in the cytosol. CTP aminohydrolase (EC 3.5.4.13), encoded by GKIL_RS19135. KEGG R00568.
- UTP + Cytidine ⇌ UDP + CMP + H+ in the cytosol. UTP:cytidine 5'-phosphotransferase (EC 2.7.1.48), encoded by GKIL_RS07030. KEGG R00516.
- ATP + CDP ⇌ ADP + CTP in the cytosol. ATP:CDP phosphotransferase (EC 2.7.4.6), encoded by GKIL_RS02060. KEGG R00570.
- CTP + trdrd → H2O + dCTP + trdox in the cytosol. 2'-Deoxyuridine 5'-triphosphate:oxydized-thioredoxin 2'-oxidoreductase (EC 1.17.4.2), no gene assigned. KEGG R02022.
- NADPH + H+ + trdox ⇌ NADP + trdrd in the cytosol. NADPH:oxidized-thioredoxin oxidoreductase (EC 1.6.4.5, 1.8.1.9), encoded by GKIL_RS14425 and GKIL_RS10190 and GKIL_RS17270 and GKIL_RS12200. KEGG R02016.
- ATP + CMP + H+ → ADP + CDP in the cytosol. ATP:CMP phosphotransferase (EC 2.7.4.14, 2.7.4.25), no gene assigned. KEGG R00512.

Genes: GKIL_RS02060, GKIL_RS15255, GKIL_RS15830, GKIL_RS12400, GKIL_RS18915, GKIL_RS19225, GKIL_RS04725, GKIL_RS07030, GKIL_RS00960, GKIL_RS09320, GKIL_RS02430, GKIL_RS02020, GKIL_RS13695, GKIL_RS05085, GKIL_RS15670, GKIL_RS11195, GKIL_RS00395, GKIL_RS19135, GKIL_RS16060, GKIL_RS12000, GKIL_RS01245, GKIL_RS12635, GKIL_RS18825, GKIL_RS14425, GKIL_RS10190, GKIL_RS17270, GKIL_RS12200

Subsystem: Pyrimidine metabolism